One subsystem of Ruminococcus (TobyL98/RP2_gutFBA), a genome-scale metabolic model of Mediterraneibacter gnavus ATCC 29149: 8 reactions and 6 genes.

reaction | equation | compartment | EC | gene rule | PMID
4-hydroxythreonine-4-phosphate dehydrogenase | H+ + 2-Amino-3-oxo-4-phosphonooxybutyrate => CO2 + 3-Amino-2-oxopropyl phosphate | cytosol | - | - | -
Erythrose 4-phosphate dehydrogenase | H2O + NAD+ + D-Erythrose 4-phosphate <=> 2 H+ + NADH + 4-Phospho-D-erythronate | cytosol | 1.2.1.72 | 411470.6.peg.1526 | -
Pyridoxine biosynthesis glutamine amidotransferase | D-ribulose 5-phosphate(2-) + L-glutamine + Glyceraldehyde 3-phosphate => 3 H2O + H+ + L-glutamate(1-) + phosphate + Pyridoxal 5'-phosphate | cytosol | - | 411470.6.peg.1543 and 411470.6.peg.1544 | -
O-Phospho-4-hydroxy-L-threonine:2-oxoglutarate aminotransferase | L-glutamate(1-) + 2-Oxo-3-hydroxy-4-phosphobutanoate <=> 2-Oxoglutarate + O-Phospho-4-hydroxy-L-threonine | cytosol | 2.6.1.52 | 411470.6.peg.495 | -
4-Hydroxy-L-threonine synthase | H2O + O-Phospho-4-hydroxy-L-threonine => 4-Hydroxy-L-threonine + phosphate | cytosol | 4.2.3, 4.2.3.1 | 411470.6.peg.2911 | -
pyridoxamine kinase | ATP + Pyridoxamine => H+ + ADP + Pyridoxamine 5'-phosphate | cytosol | 2.7.1.35 | 411470.6.peg.2675 | -
pyridoxal kinase | ATP + Pyridoxal => H+ + ADP + Pyridoxal 5'-phosphate | cytosol | 2.7.1.35 | 411470.6.peg.2675 | -
pyridoxine kinase | ATP + Pyridoxine => H+ + ADP + Pyridoxine 5'-phosphate | cytosol | 2.7.1.35 | 411470.6.peg.2675 | -

Subsystem: Vitamin B6 metabolism